One subsystem of filtered-Reactions.tbl (DriesClose/Validation-PaRMMoSaHN), a genome-scale metabolic model of an organism or community that the file does not name: 3 reactions and 3 genes.

1. Isopentenyl-diphosphate delta3-delta2-isomerase, EC 5.3.3.2
   Isopentenyldiphosphate <=> DMAPP  (cytosol)
   Genes: MAHDIM_02665

2. 1-Deoxy-D-xylulose-5-phosphate pyruvate-lyase (carboxylating), EC 2.2.1.7, 4.1.3.37
   H+ + Pyruvate + Glyceraldehyde3-phosphate => CO2 + 1-deoxy-D-xylulose5-phosphate  (cytosol)
   Genes: MAHDIM_08040 or MAHDIM_09425

3. Isopentenyl phosphate isomerase, EC 5.3.3.2
   Isopentenyl phosphate <=> DMAP  (cytosol)
   Genes: MAHDIM_02665

Subsystem: methylerythritol phosphate pathway II